blankName (SysBioChalmers/Yarrowia_Multifactor): Transport, ER to Golgi
Organism: Yarrowia lipolytica CLIB122
80 reactions.

reaction | equation | compartment | EC | gene rule | PMID
1121: ceramide-2' (sphinganine:n-C24:0OH) transport | ceramide-2'-(C24) [endoplasmic reticulum] → ceramide-2'-(C24) [Golgi] | several | - | - | -
1121_REV: ceramide-2' (sphinganine:n-C24:0OH) transport (reversible) | ceramide-2'-(C24) [Golgi] → ceramide-2'-(C24) [endoplasmic reticulum] | several | - | - | -
1122: ceramide-2' (sphinganine:n-C26:0OH) transport | ceramide-2'-(C26) [endoplasmic reticulum] → ceramide-2'-(C26) [Golgi] | several | - | - | -
1122_REV: ceramide-2' (sphinganine:n-C26:0OH) transport (reversible) | ceramide-2'-(C26) [Golgi] → ceramide-2'-(C26) [endoplasmic reticulum] | several | - | - | -
1123: ceramide-3 (Phytosphingosine:n-C24:0OH) transport | ceramide-3-(C24) [endoplasmic reticulum] → ceramide-3-(C24) [Golgi] | several | - | - | -
1123_REV: ceramide-3 (Phytosphingosine:n-C24:0OH) transport (reversible) | ceramide-3-(C24) [Golgi] → ceramide-3-(C24) [endoplasmic reticulum] | several | - | - | -
1124: ceramide-3 (Phytosphingosine:n-C26:0OH) transport | ceramide-3-(C26) [endoplasmic reticulum] → ceramide-3-(C26) [Golgi] | several | - | - | -
1124_REV: ceramide-3 (Phytosphingosine:n-C26:0OH) transport (reversible) | ceramide-3-(C26) [Golgi] → ceramide-3-(C26) [endoplasmic reticulum] | several | - | - | -
1676: ceramide transport | ceramide-1-(C24) [Golgi] → ceramide-1-(C24) [endoplasmic reticulum] | several | - | - | -
1676_REV: ceramide transport (reversible) | ceramide-1-(C24) [endoplasmic reticulum] → ceramide-1-(C24) [Golgi] | several | - | - | -
1677: ceramide transport | ceramide-2-(C24) [Golgi] → ceramide-2-(C24) [endoplasmic reticulum] | several | - | - | -
1677_REV: ceramide transport (reversible) | ceramide-2-(C24) [endoplasmic reticulum] → ceramide-2-(C24) [Golgi] | several | - | - | -
1678: ceramide transport | ceramide-4-(C24) [Golgi] → ceramide-4-(C24) [endoplasmic reticulum] | several | - | - | -
1678_REV: ceramide transport (reversible) | ceramide-4-(C24) [endoplasmic reticulum] → ceramide-4-(C24) [Golgi] | several | - | - | -
1679: ceramide transport | ceramide-1-(C26) [Golgi] → ceramide-1-(C26) [endoplasmic reticulum] | several | - | - | -
1679_REV: ceramide transport (reversible) | ceramide-1-(C26) [endoplasmic reticulum] → ceramide-1-(C26) [Golgi] | several | - | - | -
1680: ceramide transport | ceramide-2-(C26) [Golgi] → ceramide-2-(C26) [endoplasmic reticulum] | several | - | - | -
1680_REV: ceramide transport (reversible) | ceramide-2-(C26) [endoplasmic reticulum] → ceramide-2-(C26) [Golgi] | several | - | - | -
1681: ceramide transport | ceramide-4-(C26) [Golgi] → ceramide-4-(C26) [endoplasmic reticulum] | several | - | - | -
1681_REV: ceramide transport (reversible) | ceramide-4-(C26) [endoplasmic reticulum] → ceramide-4-(C26) [Golgi] | several | - | - | -
1851: IPC transport | inositol-P-ceramide A (C24) [Golgi] → inositol-P-ceramide A (C24) [endoplasmic reticulum] | several | - | - | -
1851_REV: IPC transport (reversible) | inositol-P-ceramide A (C24) [endoplasmic reticulum] → inositol-P-ceramide A (C24) [Golgi] | several | - | - | -
1852: IPC transport | inositol-P-ceramide B (C24) [Golgi] → inositol-P-ceramide B (C24) [endoplasmic reticulum] | several | - | - | -
1852_REV: IPC transport (reversible) | inositol-P-ceramide B (C24) [endoplasmic reticulum] → inositol-P-ceramide B (C24) [Golgi] | several | - | - | -
1853: IPC transport | inositol-P-ceramide B' (C24) [Golgi] → inositol-P-ceramide B' (C24) [endoplasmic reticulum] | several | - | - | -
1853_REV: IPC transport (reversible) | inositol-P-ceramide B' (C24) [endoplasmic reticulum] → inositol-P-ceramide B' (C24) [Golgi] | several | - | - | -
1854: IPC transport | inositol-P-ceramide C (C24) [Golgi] → inositol-P-ceramide C (C24) [endoplasmic reticulum] | several | - | - | -
1854_REV: IPC transport (reversible) | inositol-P-ceramide C (C24) [endoplasmic reticulum] → inositol-P-ceramide C (C24) [Golgi] | several | - | - | -
1855: IPC transport | inositol-P-ceramide D (C24) [Golgi] → inositol-P-ceramide D (C24) [endoplasmic reticulum] | several | - | - | -
1855_REV: IPC transport (reversible) | inositol-P-ceramide D (C24) [endoplasmic reticulum] → inositol-P-ceramide D (C24) [Golgi] | several | - | - | -
1856: IPC transport | inositol-P-ceramide A (C26) [Golgi] → inositol-P-ceramide A (C26) [endoplasmic reticulum] | several | - | - | -
1856_REV: IPC transport (reversible) | inositol-P-ceramide A (C26) [endoplasmic reticulum] → inositol-P-ceramide A (C26) [Golgi] | several | - | - | -
1857: IPC transport | inositol-P-ceramide B (C26) [Golgi] → inositol-P-ceramide B (C26) [endoplasmic reticulum] | several | - | - | -
1857_REV: IPC transport (reversible) | inositol-P-ceramide B (C26) [endoplasmic reticulum] → inositol-P-ceramide B (C26) [Golgi] | several | - | - | -
1858: IPC transport | inositol-P-ceramide B' (C26) [Golgi] → inositol-P-ceramide B' (C26) [endoplasmic reticulum] | several | - | - | -
1858_REV: IPC transport (reversible) | inositol-P-ceramide B' (C26) [endoplasmic reticulum] → inositol-P-ceramide B' (C26) [Golgi] | several | - | - | -
1859: IPC transport | inositol-P-ceramide C (C26) [Golgi] → inositol-P-ceramide C (C26) [endoplasmic reticulum] | several | - | - | -
1859_REV: IPC transport (reversible) | inositol-P-ceramide C (C26) [endoplasmic reticulum] → inositol-P-ceramide C (C26) [Golgi] | several | - | - | -
1860: IPC transport | inositol-P-ceramide D (C26) [Golgi] → inositol-P-ceramide D (C26) [endoplasmic reticulum] | several | - | - | -
1860_REV: IPC transport (reversible) | inositol-P-ceramide D (C26) [endoplasmic reticulum] → inositol-P-ceramide D (C26) [Golgi] | several | - | - | -
1920: M(IP)2C transport | inositol phosphomannosylinositol phosphoceramide A (C24) [Golgi] → inositol phosphomannosylinositol phosphoceramide A (C24) [endoplasmic reticulum] | several | - | - | -
1920_REV: M(IP)2C transport (reversible) | inositol phosphomannosylinositol phosphoceramide A (C24) [endoplasmic reticulum] → inositol phosphomannosylinositol phosphoceramide A (C24) [Golgi] | several | - | - | -
1921: M(IP)2C transport | inositol phosphomannosylinositol phosphoceramide B (C24) [Golgi] → inositol phosphomannosylinositol phosphoceramide B (C24) [endoplasmic reticulum] | several | - | - | -
1921_REV: M(IP)2C transport (reversible) | inositol phosphomannosylinositol phosphoceramide B (C24) [endoplasmic reticulum] → inositol phosphomannosylinositol phosphoceramide B (C24) [Golgi] | several | - | - | -
1922: M(IP)2C transport | inositol phosphomannosylinositol phosphoceramide B' (C24) [Golgi] → inositol phosphomannosylinositol phosphoceramide B' (C24) [endoplasmic reticulum] | several | - | - | -
1922_REV: M(IP)2C transport (reversible) | inositol phosphomannosylinositol phosphoceramide B' (C24) [endoplasmic reticulum] → inositol phosphomannosylinositol phosphoceramide B' (C24) [Golgi] | several | - | - | -
1923: M(IP)2C transport | inositol phosphomannosylinositol phosphoceramide C (C24) [Golgi] → inositol phosphomannosylinositol phosphoceramide C (C24) [endoplasmic reticulum] | several | - | - | -
1923_REV: M(IP)2C transport (reversible) | inositol phosphomannosylinositol phosphoceramide C (C24) [endoplasmic reticulum] → inositol phosphomannosylinositol phosphoceramide C (C24) [Golgi] | several | - | - | -
1924: M(IP)2C transport | inositol phosphomannosylinositol phosphoceramide D (C24) [Golgi] → inositol phosphomannosylinositol phosphoceramide D (C24) [endoplasmic reticulum] | several | - | - | -
1924_REV: M(IP)2C transport (reversible) | inositol phosphomannosylinositol phosphoceramide D (C24) [endoplasmic reticulum] → inositol phosphomannosylinositol phosphoceramide D (C24) [Golgi] | several | - | - | -
1925: M(IP)2C transport | inositol phosphomannosylinositol phosphoceramide A (C26) [Golgi] → inositol phosphomannosylinositol phosphoceramide A (C26) [endoplasmic reticulum] | several | - | - | -
1925_REV: M(IP)2C transport (reversible) | inositol phosphomannosylinositol phosphoceramide A (C26) [endoplasmic reticulum] → inositol phosphomannosylinositol phosphoceramide A (C26) [Golgi] | several | - | - | -
1926: M(IP)2C transport | inositol phosphomannosylinositol phosphoceramide B (C26) [Golgi] → inositol phosphomannosylinositol phosphoceramide B (C26) [endoplasmic reticulum] | several | - | - | -
1926_REV: M(IP)2C transport (reversible) | inositol phosphomannosylinositol phosphoceramide B (C26) [endoplasmic reticulum] → inositol phosphomannosylinositol phosphoceramide B (C26) [Golgi] | several | - | - | -
1927: M(IP)2C transport | inositol phosphomannosylinositol phosphoceramide B' (C26) [Golgi] → inositol phosphomannosylinositol phosphoceramide B' (C26) [endoplasmic reticulum] | several | - | - | -
1927_REV: M(IP)2C transport (reversible) | inositol phosphomannosylinositol phosphoceramide B' (C26) [endoplasmic reticulum] → inositol phosphomannosylinositol phosphoceramide B' (C26) [Golgi] | several | - | - | -
1928: M(IP)2C transport | inositol phosphomannosylinositol phosphoceramide C (C26) [Golgi] → inositol phosphomannosylinositol phosphoceramide C (C26) [endoplasmic reticulum] | several | - | - | -
1928_REV: M(IP)2C transport (reversible) | inositol phosphomannosylinositol phosphoceramide C (C26) [endoplasmic reticulum] → inositol phosphomannosylinositol phosphoceramide C (C26) [Golgi] | several | - | - | -
1929: M(IP)2C transport | inositol phosphomannosylinositol phosphoceramide D (C26) [Golgi] → inositol phosphomannosylinositol phosphoceramide D (C26) [endoplasmic reticulum] | several | - | - | -
1929_REV: M(IP)2C transport (reversible) | inositol phosphomannosylinositol phosphoceramide D (C26) [endoplasmic reticulum] → inositol phosphomannosylinositol phosphoceramide D (C26) [Golgi] | several | - | - | -
1937: MIPC transport | mannosylinositol phosphorylceramide A (C24) [Golgi] → mannosylinositol phosphorylceramide A (C24) [endoplasmic reticulum] | several | - | - | -
1937_REV: MIPC transport (reversible) | mannosylinositol phosphorylceramide A (C24) [endoplasmic reticulum] → mannosylinositol phosphorylceramide A (C24) [Golgi] | several | - | - | -
1938: MIPC transport | mannosylinositol phosphorylceramide B (C24) [Golgi] → mannosylinositol phosphorylceramide B (C24) [endoplasmic reticulum] | several | - | - | -
1938_REV: MIPC transport (reversible) | mannosylinositol phosphorylceramide B (C24) [endoplasmic reticulum] → mannosylinositol phosphorylceramide B (C24) [Golgi] | several | - | - | -
1939: MIPC transport | mannosylinositol phosphorylceramide B' (C24) [Golgi] → mannosylinositol phosphorylceramide B' (C24) [endoplasmic reticulum] | several | - | - | -
1939_REV: MIPC transport (reversible) | mannosylinositol phosphorylceramide B' (C24) [endoplasmic reticulum] → mannosylinositol phosphorylceramide B' (C24) [Golgi] | several | - | - | -
1940: MIPC transport | mannosylinositol phosphorylceramide C (C24) [Golgi] → mannosylinositol phosphorylceramide C (C24) [endoplasmic reticulum] | several | - | - | -
1940_REV: MIPC transport (reversible) | mannosylinositol phosphorylceramide C (C24) [endoplasmic reticulum] → mannosylinositol phosphorylceramide C (C24) [Golgi] | several | - | - | -
1941: MIPC transport | mannosylinositol phosphorylceramide D (C24) [Golgi] → mannosylinositol phosphorylceramide D (C24) [endoplasmic reticulum] | several | - | - | -
1941_REV: MIPC transport (reversible) | mannosylinositol phosphorylceramide D (C24) [endoplasmic reticulum] → mannosylinositol phosphorylceramide D (C24) [Golgi] | several | - | - | -
1942: MIPC transport | mannosylinositol phosphorylceramide A (C26) [Golgi] → mannosylinositol phosphorylceramide A (C26) [endoplasmic reticulum] | several | - | - | -
1942_REV: MIPC transport (reversible) | mannosylinositol phosphorylceramide A (C26) [endoplasmic reticulum] → mannosylinositol phosphorylceramide A (C26) [Golgi] | several | - | - | -
1943: MIPC transport | mannosylinositol phosphorylceramide B (C26) [Golgi] → mannosylinositol phosphorylceramide B (C26) [endoplasmic reticulum] | several | - | - | -
1943_REV: MIPC transport (reversible) | mannosylinositol phosphorylceramide B (C26) [endoplasmic reticulum] → mannosylinositol phosphorylceramide B (C26) [Golgi] | several | - | - | -
1944: MIPC transport | mannosylinositol phosphorylceramide B' (C26) [Golgi] → mannosylinositol phosphorylceramide B' (C26) [endoplasmic reticulum] | several | - | - | -
1944_REV: MIPC transport (reversible) | mannosylinositol phosphorylceramide B' (C26) [endoplasmic reticulum] → mannosylinositol phosphorylceramide B' (C26) [Golgi] | several | - | - | -
1945: MIPC transport | mannosylinositol phosphorylceramide C (C26) [Golgi] → mannosylinositol phosphorylceramide C (C26) [endoplasmic reticulum] | several | - | - | -
1945_REV: MIPC transport (reversible) | mannosylinositol phosphorylceramide C (C26) [endoplasmic reticulum] → mannosylinositol phosphorylceramide C (C26) [Golgi] | several | - | - | -
1946: MIPC transport | mannosylinositol phosphorylceramide D (C26) [Golgi] → mannosylinositol phosphorylceramide D (C26) [endoplasmic reticulum] | several | - | - | -
1946_REV: MIPC transport (reversible) | mannosylinositol phosphorylceramide D (C26) [endoplasmic reticulum] → mannosylinositol phosphorylceramide D (C26) [Golgi] | several | - | - | -